One subsystem of cobraModels (diCenzo-GC/S_meliloti_pSymA_swapping), a genome-scale metabolic model of an organism or community that the file does not name: 4 reactions and 4 genes.
The model file names no subsystems; reactions are grouped by the subsystem or pathway that their identifiers have in BiGG, VMH, KEGG or MetaCyc, so a group may be only a fragment of its pathway.

1. Biotin:CoA ligase (AMP-forming), EC 6.2.1.11, 6.3.4.10, 6.3.4.11
   PPi + Biotinyl-5-AMP <=> BIOT + H+ + ATP  (cytosol)
   Genes: smc01928 or smc01928

2. 6-Carboxyhexanoyl-CoA:L-alanine C-carboxyhexanoyltransferase, EC 2.3.1.47
   H+ + L-Alanine + Pimeloyl-CoA => CoA + CO2 + 8-Amino-7-oxononanoate  (cytosol)
   Genes: smc02272 or smc02272

3. S-Adenosyl-L-methionine:8-amino-7-oxononanoate aminotransferase, EC 2.6.1.62
   S-Adenosyl-L-methionine + 8-Amino-7-oxononanoate <=> S-Adenosyl-4-methylthio-2-oxobutanoate + 7-8-Diaminononanoate  (cytosol)
   Genes: Annotated_BL225C.CDS.13006 or Annotated_BL225C.CDS.10624

4. Biotinyl-5'-AMP:apo-[carboxylase] ligase (AMP-forming), EC 6.3.4.10, 6.3.4.11, 6.3.4.15
   Biotinyl-5-AMP => Holo-[carboxylase] + AMP  (cytosol)
   Genes: smc01928 or smc01928

Genes: smc01928, smc02272, Annotated_BL225C.CDS.13006, Annotated_BL225C.CDS.10624

Subsystem: Biotin metabolism